One subsystem of Veillonella sp. 3_1_44 (cgj-tang/MAMBO_MCMC_run), a genome-scale metabolic model of Veillonella sp.: 11 reactions and 104 genes.
The model file names no subsystems; reactions are grouped by the subsystem or pathway that their identifiers have in BiGG, VMH, KEGG or MetaCyc, so a group may be only a fragment of its pathway.

reaction | equation | compartment | EC | gene rule | PMID
DM atp(c) | ATP + H2O → ADP + H+ + phosphate | cytosol | - | - | -
DNA replication | → DNA replication | cytosol | - | (0000000.0.peg.1015 [g535] and 0000000.0.peg.105 [g536] and 0000000.0.peg.1233 [g537] and 0000000.0.peg.1562 [g538] and 0000000.0.peg.216 [g539] and 0000000.0.peg.217 [g540] and 0000000.0.peg.237 [g541] and 0000000.0.peg.355 [g542] and 0000000.0.peg.384 [g543] and 0000000.0.peg.385 [g544] and 0000000.0.peg.590 [g545] and 0000000.0.peg.750 [g546] and 0000000.0.peg.801 [g547] and 0000000.0.peg.805 [g548] and 0000000.0.peg.806 [g549] and 0000000.0.peg.834 [g550] and 0000000.0.peg.972 [g551]) or (0000000.0.peg.1015 [g535] and 0000000.0.peg.105 [g536] and 0000000.0.peg.1562 [g538] and 0000000.0.peg.216 [g539] and 0000000.0.peg.217 [g540] and 0000000.0.peg.237 [g541] and 0000000.0.peg.345 [g552] and 0000000.0.peg.355 [g542] and 0000000.0.peg.384 [g543] and 0000000.0.peg.385 [g544] and 0000000.0.peg.590 [g545] and 0000000.0.peg.750 [g546] and 0000000.0.peg.801 [g547] and 0000000.0.peg.805 [g548] and 0000000.0.peg.806 [g549] and 0000000.0.peg.834 [g550] and 0000000.0.peg.972 [g551]) | -
Protein biosynthesis | → Protein biosynthesis | cytosol | - | 0000000.0.peg.1066 [g553] and 0000000.0.peg.1136 [g554] and 0000000.0.peg.1140 [g555] and 0000000.0.peg.1141 [g556] and 0000000.0.peg.1142 [g557] and 0000000.0.peg.1149 [g558] and 0000000.0.peg.1150 [g559] and 0000000.0.peg.1153 [g560] and 0000000.0.peg.1154 [g561] and 0000000.0.peg.1155 [g562] and 0000000.0.peg.1156 [g563] and 0000000.0.peg.1157 [g564] and 0000000.0.peg.1158 [g565] and 0000000.0.peg.1159 [g566] and 0000000.0.peg.1160 [g567] and 0000000.0.peg.1161 [g568] and 0000000.0.peg.1162 [g569] and 0000000.0.peg.1163 [g570] and 0000000.0.peg.1164 [g571] and 0000000.0.peg.1165 [g572] and 0000000.0.peg.1166 [g573] and 0000000.0.peg.1167 [g574] and 0000000.0.peg.1168 [g575] and 0000000.0.peg.1169 [g576] and 0000000.0.peg.1170 [g577] and 0000000.0.peg.1171 [g578] and 0000000.0.peg.1172 [g579] and 0000000.0.peg.1173 [g580] and 0000000.0.peg.1178 [g581] and 0000000.0.peg.1179 [g582] and 0000000.0.peg.1180 [g583] and 0000000.0.peg.1182 [g584] and 0000000.0.peg.1195 [g585] and 0000000.0.peg.1197 [g586] and 0000000.0.peg.1198 [g587] and 0000000.0.peg.1392 [g588] and 0000000.0.peg.1523 [g589] and 0000000.0.peg.1561 [g590] and 0000000.0.peg.1563 [g591] and 0000000.0.peg.16 [g592] and 0000000.0.peg.161 [g593] and 0000000.0.peg.168 [g594] and 0000000.0.peg.1762 [g595] and 0000000.0.peg.1826 [g596] and 0000000.0.peg.1830 [g597] and 0000000.0.peg.1838 [g598] and 0000000.0.peg.239 [g599] and 0000000.0.peg.247 [g600] and 0000000.0.peg.257 [g601] and 0000000.0.peg.279 [g602] and 0000000.0.peg.351 [g603] and 0000000.0.peg.361 [g604] and 0000000.0.peg.363 [g605] and 0000000.0.peg.364 [g606] and 0000000.0.peg.381 [g607] and 0000000.0.peg.382 [g608] and 0000000.0.peg.383 [g609] and 0000000.0.peg.400 [g610] and 0000000.0.peg.402 [g253] and 0000000.0.peg.442 [g611] and 0000000.0.peg.450 [g612] and 0000000.0.peg.454 [g613] and 0000000.0.peg.455 [g614] and 0000000.0.peg.488 [g615] and 0000000.0.peg.560 [g616] and 0000000.0.peg.561 [g617] and 0000000.0.peg.566 [g618] and 0000000.0.peg.575 [g619] and 0000000.0.peg.601 [g620] and 0000000.0.peg.602 [g621] and 0000000.0.peg.609 [g622] and 0000000.0.peg.611 [g623] and 0000000.0.peg.646 [g624] and 0000000.0.peg.808 [g625] and 0000000.0.peg.93 [g626] and 0000000.0.peg.971 [g627] | -
RNA transcription | → RNA transcription | cytosol | - | 0000000.0.peg.103 [g634] and 0000000.0.peg.1127 [g635] and 0000000.0.peg.1145 [g636] and 0000000.0.peg.1146 [g637] and 0000000.0.peg.1181 [g638] and 0000000.0.peg.174 [g639] and 0000000.0.peg.1758 [g640] and 0000000.0.peg.589 [g641] and 0000000.0.peg.718 [g642] and 0000000.0.peg.809 [g643] | -
Boundary reactions, cytosol, leaves the system: 4-Hydroxy-benzyl alcohol; S-Adenosyl-4-methylthio-2-oxobutanoate; 5-Deoxyadenosine; Thiamine diphosphate.
Boundary reactions, extracellular, leaves the system: Lead.
Boundary reactions, cytosol, both ways: 5,6-Dimethylbenzimidazole; Sulfur.

Subsystem: Exchange/demand reaction